Cardiolipin Biosynthesis CL(14:0/18:1(9Z)/18:1(9Z)/20:1(11Z)) (SMP0008443, PW009301)

Organism: Saccharomyces cerevisiae
Category: Metabolite Pathway / Metabolic

Summary:
The biosynthesis of cardiolipin (CL) begins in the endoplasmic reticulum. Glycerone phosphate interacts with an NADPH resulting in the release of NADP and glycerol 3-phosphate. Glycerol 3-phosphate reacts with glycerol-3-phosphate O-acyltransferase resulting in the release of 1-acyl-sn-glycerol 3-phosphate (lysophosphatidic acid or LysoPA). The resulting compound reacts with an acyl-CoA via lysophosphatidate acyltransferase, resulting in the release of a phosphatidic acid (PA or 1,2-diacyl-sn-glycerol 3-phosphate). Phosphatidic acid is transported to the mitochondrial outer membrane. Once in, it gets transported into the mitochondrial inner membrane. The phosphatidic acid reacts with cytidine triphosphate through a phosphatidate cytidyltransferase resulting in the release of a CDP-diacylglycerol (CDP-DG). The resulting compound reacts with a glycerol 3-phosphate through a CDP-diacylglycerol-glycerol-3-phosphate 3-phosphatidyltransferase resulting in the release of cytidine monophosphate and phosphatidylglycerophosphate (PGP). PGP reacts with phosphatidylglycerophosphatase GEP4 resulting in the release of phosphatidylglycerol (PG). PG reacts with a CDP-DG through a cardiolipin synthase resulting in the release of CL and cytidine monophosphate. Cardiolipin remodelling begins with the removal of an acyl chain to form 1-monolysocardiolipin (1-MLCL) via the lipase Cld1p. This is followed by the enzyme Taz1p transferring an acyl chain from a phospholipid (e.g. phosphatidylcholine) to reform cardiolipin.

Steps:
1. Hydrogen Ion + Glycerone phosphate + NADPH => NADP + Glycerol 3-phosphate
2. (2E)-Hexadecenoyl-CoA + Glycerol 3-phosphate => Coenzyme A + 1-palmitoylglycerol 3-phosphate; catalysed by Glycerol-3-phosphate O-acyltransferase (GPT2, SCT1)
3. Palmityl-CoA + 1-palmitoylglycerol 3-phosphate => Coenzyme A + PA(14:0/18:1(9Z)); catalysed by oleoyl-CoA: lysophosphatidate acyltransferase (LOA1, ALE1, TGL4, SLC1, TGL5)
4. Transport: PA(14:0/18:1(9Z)) [Mitochondrial Outer Membrane] => PA(14:0/18:1(9Z)) [Inner Membrane]; transporter: Ups1/Mdm35p heterodimer (UPS1, MDM35)
5. Transport: PA(14:0/18:1(9Z)) [Endoplasmic Reticulum] => PA(14:0/18:1(9Z)) [Mitochondrial Outer Membrane]; transporter: ERMES COMPLEX (MMM1, MDM12, MDM10, MDM34)
6. Cytidine triphosphate + Hydrogen Ion + PA(14:0/18:1(9Z)) => CDP-DG(14:0/18:1(9Z)) + Pyrophosphate; catalysed by Phosphatidate cytidylyltransferase (CDS1, TAM41); EC 2.7.7.41
7. CDP-DG(14:0/18:1(9Z)) + Glycerol 3-phosphate => Cytidine monophosphate + Hydrogen Ion + PGP(14:0/18:1(9Z)); catalysed by CDP-diacylglycerol--glycerol-3-phosphate 3-phosphatidyltransferase (PGS1); EC 2.7.8.5
8. Water + PGP(14:0/18:1(9Z)) => PG(14:0/18:1(9Z)) + Phosphate; catalysed by Phosphatidylglycerophosphatase GEP4, mitochondrial (GEP4); EC 3.1.3.27
9. PG(14:0/18:1(9Z)) + CDP-DG(18:1(9Z)/20:1(11Z)) => Cytidine monophosphate + CL(14:0/18:1(9Z)/18:1(9Z)/20:1(11Z)) + Hydrogen Ion; catalysed by Cardiolipin synthase (CMP-forming) (CRD1); EC 2.7.8.41
10. CL(14:0/18:1(9Z)/18:1(9Z)/20:1(11Z)) => CL(14:0/18:1(9Z)/18:1(9Z)/20:1(11Z)) (the change is not specified)
11. CL(14:0/18:1(9Z)/18:1(9Z)/20:1(11Z)) => 1-MLCL(0:0/16:0/16:0/16:0); catalysed by lipase Cldp1 (CENPK1137D_3078)
12. 1-MLCL(0:0/16:0/16:0/16:0) => 2-MLCL(16:0/16:0/16:0/0:0)
13. 2-MLCL(16:0/16:0/16:0/0:0) => 2-MLCL(16:0/16:0/16:0/0:0) (the change is not specified)
14. 2-MLCL(16:0/16:0/16:0/0:0) => CL(14:0/18:1(9Z)/18:1(9Z)/20:1(11Z)); catalysed by transacylase Taz1p (CENPK1137D_1833)

Proteins:
Glycerol-3-phosphate O-acyltransferase 2 (GPT2, P36148); Glycerol-3-phosphate O-acyltransferase 1 (SCT1, P32784); acyl-CoA:lyso-phospholipid acyltransferase (ALE1, Q08548); Probable 1-acyl-sn-glycerol-3-phosphate acyltransferase (SLC1, P33333); Lipase 4 (TGL4, P36165); Lysophosphatidic acid:oleoyl-CoA acyltransferase 1 (LOA1, Q06508); Lipase 5 (TGL5, Q12043); CDP-diacylglycerol--glycerol-3-phosphate 3-phosphatidyltransferase (PGS1, P25578); Phosphatidate cytidylyltransferase, mitochondrial (TAM41, P53230); Phosphatidylglycerophosphatase GEP4, mitochondrial (GEP4, P38812); Protein UPS1, mitochondrial (UPS1, Q05776); Mitochondrial distribution and morphology protein 34 (MDM34, P53083); Phosphatidate cytidylyltransferase (CDS1, P38221); Mitochondrial distribution and morphology protein 35 (MDM35, O60200); Maintenance of mitochondrial morphology protein 1 (MMM1, P41800); Mitochondrial distribution and morphology protein 10 (MDM10, P18409); Mitochondrial distribution and morphology protein 12 (MDM12, Q92328); Cardiolipin synthase (CMP-forming) (CRD1, Q07560); lipase Cldp1 (CENPK1137D_3078, N1P9W4); transacylase Taz1p (CENPK1137D_1833, N1NWI7)

Metabolites:
(2E)-Hexadecenoyl-CoA; 1-MLCL(0:0/16:0/16:0/16:0); 1-palmitoylglycerol 3-phosphate; 2-MLCL(16:0/16:0/16:0/0:0); CDP-DG(14:0/18:1(9Z)); CDP-DG(18:1(9Z)/20:1(11Z)); CL(14:0/18:1(9Z)/18:1(9Z)/20:1(11Z)); Coenzyme A; Cytidine monophosphate; Cytidine triphosphate; Glycerol 3-phosphate; Glycerone phosphate; Hydrogen Ion; NADP; NADPH; PA(14:0/18:1(9Z)); PG(14:0/18:1(9Z)); PGP(14:0/18:1(9Z)); Palmityl-CoA; Phosphate; Pyrophosphate; Water

References:
PMID 8196651, PMID 7961476, PMID 15210723, PMID 7476212, PMID 8789261, PMID 9169874, PMID 11544256, PMID 8196765, PMID 24374639, PMID 7608137, PMID 1332308, PMID 8972579, PMID 8203164